C_symbiosum (DriesClose/Validation-PaRMMoSaHN): traumatin and (Z)-3-hexen-1-yl acetate biosynthesis
Organism: an organism or community that the file does not name
4 reactions and 4 genes.

reaction | equation | compartment | EC | gene rule | PMID
rxn00536_c0: Ethanol:NADP+ oxidoreductase | NADP + Ethanol <=> H+ + NADPH + Acetaldehyde | cytosol | 1.1.1.2 | NOEMGP_01005 or NOEMGP_01010 or NOEMGP_06640 | -
rxn00765_c0: Glycerol:NADP+ oxidoreductase | NADP + Glycerol <=> H+ + NADPH + D-Glyceraldehyde | cytosol | 1.1.1.21, 1.1.1.139 | NOEMGP_00940 or NOEMGP_01005 or NOEMGP_01010 or NOEMGP_06640 | -
rxn01939_c0: indole-3-ethanol:NADP+ oxidoreductase | NADP + Tryptophol <=> H+ + NADPH + Indoleacetaldehyde | cytosol | 1.1.1.2 | NOEMGP_01005 or NOEMGP_01010 or NOEMGP_06640 | -
rxn03546_c0: 6-Hydroxyhexanoate:NADP+ oxidoreductase | NADP + 6-Hydroxyhexanoate <=> H+ + NADPH + 6-Oxohexanoate | cytosol | 1.1.1.2 | NOEMGP_01005 or NOEMGP_01010 or NOEMGP_06640 | -